filtered-Reactions.tbl (DriesClose/Validation-PaRMMoSaHN): inosine 5'-phosphate degradation
Organism: an organism or community that the file does not name
28 reactions and 5 genes.

reaction | equation | compartment | EC | gene rule | PMID
Adenosine 5'-monophosphate phosphohydrolase | H2O + AMP -> Phosphate + Adenosine | cytosol | 3.1.3.5 | MAHDIM_06510 or MAHDIM_08245 | -
Adenosine:phosphate alpha-D-ribosyltransferase | Phosphate + Adenosine <-> Adenine + Ribose 1-phosphate | cytosol | 2.4.2.1 | MAHDIM_05750 | -
Deoxyadenosine:orthophosphate ribosyltransferase | Phosphate + Deoxyadenosine <-> Adenine + deoxyribose-1-phosphate | cytosol | 2.4.2.1 | MAHDIM_05750 | -
Deoxyguanosine:orthophosphate ribosyltransferase | Phosphate + Deoxyguanosine <-> Guanine + deoxyribose-1-phosphate | cytosol | 2.4.2.2, 2.4.2.4 | MAHDIM_05750 or MAHDIM_07850 | -
guanosine:phosphate alpha-D-ribosyltransferase | Phosphate + Guanosine <-> Ribose 1-phosphate + Guanine | cytosol | 2.4.2.1 | MAHDIM_05750 | -
inosine:phosphate alpha-D-ribosyltransferase | Phosphate + Inosine <-> Ribose 1-phosphate + HYXN | cytosol | 2.4.2.1 | MAHDIM_05750 | -
Deoxyinosine:orthophosphate ribosyltransferase | Phosphate + Deoxyinosine <-> HYXN + deoxyribose-1-phosphate | cytosol | 2.4.2.2, 2.4.2.4 | MAHDIM_05750 or MAHDIM_07850 | -
deoxyuridine:orthophosphate 2-deoxy-D-ribosyltransferase | Phosphate + Deoxyuridine <-> Uracil + deoxyribose-1-phosphate | cytosol | 2.4.2.2, 2.4.2.4 | MAHDIM_05750 or MAHDIM_07850 | -
purine-nucleoside:phosphate ribosyltransferase | Phosphate + Nebularine <-> Ribose 1-phosphate + Purine | cytosol | 2.4.2.1 | MAHDIM_05750 | -
Cytidine-5'-monophosphate phosphohydrolase | H2O + CMP -> Phosphate + Cytidine | cytosol | 3.1.3.5 | MAHDIM_06510 or MAHDIM_08245 | -
Uridine 5'-monophosphate phosphohydrolase | H2O + UMP -> Phosphate + Uridine | cytosol | 3.1.3.5 | MAHDIM_06510 or MAHDIM_08245 | -
Inosine 5'-monophosphate phosphohydrolase | H2O + IMP -> Phosphate + Inosine | cytosol | 3.1.3.5 | MAHDIM_06510 or MAHDIM_08245 | -
IMP:NAD+ oxidoreductase | H2O + NAD + IMP <-> H+ + NADH + XMP | cytosol | 1.1.1.205, 1.2.1.14 | MAHDIM_01735 | -
Xanthosine 5'-phosphate phosphohydrolase | H2O + XMP -> Phosphate + Xanthosine | cytosol | 3.1.3.5 | MAHDIM_06510 or MAHDIM_08245 | -
Xanthosine:orthophosphate ribosyltransferase | Phosphate + Xanthosine -> Ribose 1-phosphate + XAN | cytosol | 2.4.2.1 | MAHDIM_05750 | -
Guanosine 5'-monophosphate phosphohydrolase | H2O + GMP -> Phosphate + Guanosine | cytosol | 3.1.3.5 | MAHDIM_06510 or MAHDIM_08245 | -
Thymidylate 5'-phosphohydrolase | H2O + dTMP -> Phosphate + Thymidine | cytosol | 3.1.3.5 | MAHDIM_06510 or MAHDIM_08245 | -
2'-Deoxycytidine 5'-monophosphate phosphohydrolase | H2O + dCMP -> Phosphate + Deoxycytidine | cytosol | 3.1.3.5 | MAHDIM_06510 or MAHDIM_08245 | -
2'-Deoxyguanosine 5'-monophosphate phosphohydrolase | H2O + dGMP -> Phosphate + Deoxyguanosine | cytosol | 3.1.3.5 | MAHDIM_06510 or MAHDIM_08245 | -
2'-Deoxyadenosine 5'-monophosphate phosphohydrolase | H2O + dAMP -> Phosphate + Deoxyadenosine | cytosol | 3.1.3.5 | MAHDIM_06510 or MAHDIM_08245 | -
2'-Deoxyuridine 5'-monophosphate phosphohydrolase | H2O + dUMP -> Phosphate + Deoxyuridine | cytosol | 3.1.3.5 | MAHDIM_06510 or MAHDIM_08245 | -
Nicotinamide ribonucleotide phosphohydrolase | H2O + Nicotinamide ribonucleotide -> Phosphate + N-Ribosylnicotinamide | cytosol | 3.1.3.5 | MAHDIM_06510 or MAHDIM_08245 | -
N-Ribosylnicotinamide:orthophosphate ribosyltransferase | Phosphate + N-Ribosylnicotinamide -> H+ + Ribose 1-phosphate + Nicotinamide | cytosol | 2.4.2.1 | MAHDIM_05750 | -
Nicotinate D-ribonucleotide phosphohydrolase | H2O + Nicotinate ribonucleotide -> Phosphate + Nicotinate D-ribonucleoside | cytosol | 3.1.3.5 | MAHDIM_06510 or MAHDIM_08245 | -
Nicotinate D-ribonucleoside:orthophosphate ribosyltransferase | Phosphate + Nicotinate D-ribonucleoside -> H+ + Ribose 1-phosphate + Niacin | cytosol | 2.4.2.1 | MAHDIM_05750 | -
5'-ribonucleotide phosphohydrolase | H2O + 5'-Ribonucleotide -> Phosphate + H+ + Ribonucleoside | cytosol | 3.1.3.5 | MAHDIM_06510 or MAHDIM_08245 | -
5'-nucleotidase (dIMP) | H2O + dIMP -> Phosphate + Deoxyinosine | cytosol | 3.1.3.5 | MAHDIM_06510 or MAHDIM_08245 | -
6-thioinosine 5'-monophosphate:NAD+ oxidoreductase | H2O + NAD + 6-Thioinosine 5'-monophosphate <-> H+ + NADH + 6-Thioxanthine 5'-monophosphate | cytosol | 1.1.1.205, 1.2.1.14 | MAHDIM_01735 | -

Genes: MAHDIM_06510, MAHDIM_08245, MAHDIM_01735, MAHDIM_05750, MAHDIM_07850